A KEGG organism pathway
Organism: Dactylosporangium vinaceum NRRL B-16293 (Prokaryotes > Bacteria > Actinomycetota > Dactylosporangium) (part 1 of 2)
The steps and any description are KEGG's general ones. This genome's genes are matched to them by orthology.

Reaction sequence 1:
1. beta-D-Glucose 6-phosphate <=> D-Glucono-1,5-lactone 6-phosphate. beta-D-Glucose 6-phosphate + NADP+ <=> D-Glucono-1,5-lactone 6-phosphate + NADPH + H+ (R02736, EC 1.1.1.363, 1.1.1.49). Catalysed by glucose-6-phosphate 1-dehydrogenase: Dmats_09680, zwf (Dmats_14250). Alternatively: beta-D-Glucose 6-phosphate + NAD+ <=> D-Glucono-1,5-lactone 6-phosphate + NADH + H+ (R10907, EC 1.1.1.363). Catalysed by glucose-6-phosphate 1-dehydrogenase: Dmats_09680, zwf.
2. D-Glucono-1,5-lactone 6-phosphate <=> 6-Phospho-D-gluconate. D-Glucono-1,5-lactone 6-phosphate + H2O <=> 6-Phospho-D-gluconate (R02035, EC 3.1.1.31). Catalysed by 6-phosphogluconolactonase: pgl (Dmats_09670).
3. 6-Phospho-D-gluconate <=> D-Ribulose 5-phosphate. 6-Phospho-D-gluconate + NADP+ <=> D-Ribulose 5-phosphate + CO2 + NADPH + H+ (R01528, EC 1.1.1.44). Catalysed by 6-phosphogluconate dehydrogenase: gnd (Dmats_00015), gndA (Dmats_34635). Alternatively: 6-Phospho-D-gluconate + NAD+ <=> D-Ribulose 5-phosphate + CO2 + NADH + H+ (R10221, EC 1.1.1.343). Catalysed by 6-phosphogluconate dehydrogenase: gnd, gndA.
4. D-Ribulose 5-phosphate <=> D-Xylulose 5-phosphate (R01529, EC 5.1.3.1). Catalysed by ribulose-phosphate 3-epimerase: rpe (Dmats_36695).
5. From the product of step 3: D-Ribulose 5-phosphate <=> D-Ribose 5-phosphate. D-Ribose 5-phosphate <=> D-Ribulose 5-phosphate (R01056, EC 5.3.1.6). Catalysed by ribose 5-phosphate isomerase B: Dmats_13180, Dmats_42455.
6. D-Ribose 5-phosphate + D-Xylulose 5-phosphate <=> Sedoheptulose 7-phosphate + D-Glyceraldehyde 3-phosphate. Sedoheptulose 7-phosphate + D-Glyceraldehyde 3-phosphate <=> D-Ribose 5-phosphate + D-Xylulose 5-phosphate (R01641, EC 2.2.1.1). Catalysed by transketolase: Dmats_09695, Dmats_33165, Dmats_33170.
7. Sedoheptulose 7-phosphate + D-Glyceraldehyde 3-phosphate <=> D-Erythrose 4-phosphate + D-Fructose 6-phosphate (R08575, EC 2.2.1.2). Catalysed by transaldolase: tal (Dmats_09690), tal (Dmats_43390).
8. D-Erythrose 4-phosphate + D-Xylulose 5-phosphate <=> D-Fructose 6-phosphate + D-Glyceraldehyde 3-phosphate. D-Fructose 6-phosphate + D-Glyceraldehyde 3-phosphate <=> D-Erythrose 4-phosphate + D-Xylulose 5-phosphate (R01067, EC 2.2.1.1). Catalysed by transketolase: Dmats_09695, Dmats_33165, Dmats_33170.
9. D-Fructose 6-phosphate <=> alpha-D-Glucose 6-phosphate. alpha-D-Glucose 6-phosphate <=> D-Fructose 6-phosphate (R13199, EC 5.3.1.9). Catalysed by glucose-6-phosphate isomerase: Dmats_09685, pgi (Dmats_29485).
10. alpha-D-Glucose 6-phosphate <=> beta-D-Glucose 6-phosphate (R02739, EC 5.3.1.9). Catalysed by glucose-6-phosphate isomerase: Dmats_09685, pgi.

Reaction sequence 2:
1. Acetyl-CoA <=> Acetyl phosphate. Acetyl-CoA + Orthophosphate <=> CoA + Acetyl phosphate (R00230, EC 2.3.1.8). Catalysed by phosphate acetyltransferase: pta (Dmats_12520).
2. Acetyl phosphate <=> Acetate. ATP + Acetate <=> ADP + Acetyl phosphate (R00315, EC 2.7.2.1). Catalysed by acetate kinase: Dmats_12515.

Reaction sequence 3:
1. Phosphoenolpyruvate + CO2 <=> Oxaloacetate. Orthophosphate + Oxaloacetate <=> H2O + Phosphoenolpyruvate + CO2 (R00345, EC 4.1.1.31). Catalysed by phosphoenolpyruvate carboxylase: ppc (Dmats_43880).
2. Oxaloacetate <=> (S)-Malate. (S)-Malate + NAD+ <=> Oxaloacetate + NADH + H+ (R00342, EC 1.1.1.37). Catalysed by malate dehydrogenase: Dmats_23230.

Reaction sequence 4 (genes listed for only part of it):
1. Acetyl-CoA <=> Pyruvate. 2 Reduced ferredoxin + Acetyl-CoA + CO2 + 2 H+ <=> 2 Oxidized ferredoxin + Pyruvate + CoA (R01196, EC 1.2.7.11). Catalysed by 2-oxoglutarate/2-oxoacid ferredoxin oxidoreductase subunit alpha: Dmats_03590, Dmats_17220; 2-oxoglutarate/2-oxoacid ferredoxin oxidoreductase subunit beta: Dmats_03595, Dmats_17225.
2. Pyruvate <=> Phosphoenolpyruvate. ATP + Pyruvate + Orthophosphate <=> AMP + Phosphoenolpyruvate + Diphosphate (R00206, EC 2.7.9.1). Catalysed by pyruvate, orthophosphate dikinase: ppdK (Dmats_19060), ppdK (Dmats_40675).
3. Phosphoenolpyruvate <=> Oxaloacetate. Reaction R00345 (ppc), as in step 1 of reaction sequence 3.
  Alternative to steps 2-3: Pyruvate <=> Oxaloacetate. ATP + Pyruvate + HCO3- <=> ADP + Orthophosphate + Oxaloacetate (R00344, EC 6.4.1.1). Catalysed by pyruvate carboxylase subunit A: Dmats_00175.
4. Oxaloacetate <=> (S)-Malate. Reaction R00342 (Dmats_23230), as in step 2 of reaction sequence 3.
5. (S)-Malate <=> Fumarate. (S)-Malate <=> Fumarate + H2O (R01082, EC 4.2.1.2). Catalysed by fumarate hydratase, class I: Dmats_01430; fumarate hydratase, class II: Dmats_01550.
6. Fumarate <=> Succinate. Quinone + Succinate <=> Hydroquinone + Fumarate (R02164, EC 1.3.5.1). Catalysed by succinate dehydrogenase flavoprotein subunit: Dmats_04735, Dmats_13610; succinate dehydrogenase iron-sulfur subunit: Dmats_04730, Dmats_13615.
7. Succinate <=> Succinyl-CoA. ATP + Succinate + CoA <=> ADP + Orthophosphate + Succinyl-CoA (R00405, EC 6.2.1.5). Catalysed by succinyl-CoA synthetase alpha subunit: sucD (Dmats_43975); succinyl-CoA synthetase beta subunit: sucC (Dmats_43980).
8. Succinyl-CoA <=> 2-Oxoglutarate. 2 Reduced ferredoxin + Succinyl-CoA + CO2 + 2 H+ <=> 2 Oxidized ferredoxin + 2-Oxoglutarate + CoA (R01197, EC 1.2.7.11, 1.2.7.3). Catalysed by 2-oxoglutarate/2-oxoacid ferredoxin oxidoreductase subunit alpha: Dmats_03590, Dmats_17220; 2-oxoglutarate/2-oxoacid ferredoxin oxidoreductase subunit beta: Dmats_03595, Dmats_17225; 2-oxoglutarate ferredoxin oxidoreductase subunit delta: Dmats_17235.
9. 2-Oxoglutarate <=> Isocitrate. Isocitrate + NADP+ <=> 2-Oxoglutarate + CO2 + NADPH + H+ (R00267, EC 1.1.1.42). Catalysed by isocitrate dehydrogenase: Dmats_43925.
10. Isocitrate <=> cis-Aconitate. Isocitrate <=> cis-Aconitate + H2O (R01900, EC 4.2.1.3). Catalysed by aconitate hydratase: Dmats_09925.
11. cis-Aconitate <=> Citrate. Citrate <=> cis-Aconitate + H2O (R01325, EC 4.2.1.3). Catalysed by aconitate hydratase: Dmats_09925.
12. Citrate <=> (3S)-Citryl-CoA. Reaction R01322. No gene is listed for this step.
13. (3S)-Citryl-CoA <=> Oxaloacetate + Acetyl-CoA. Reaction R00354. No gene is listed for this step.

Reaction sequence 5 (genes listed for only part of it):
1. CO2 + D-Ribulose 1,5-bisphosphate <=> 3-Phospho-D-glycerate. Reaction R00024. No gene is listed for this step.
2. 3-Phospho-D-glycerate <=> 3-Phospho-D-glyceroyl phosphate. ATP + 3-Phospho-D-glycerate <=> ADP + 3-Phospho-D-glyceroyl phosphate (R01512, EC 2.7.2.3). Catalysed by phosphoglycerate kinase: Dmats_09645.
3. 3-Phospho-D-glyceroyl phosphate <=> D-Glyceraldehyde 3-phosphate. D-Glyceraldehyde 3-phosphate + Orthophosphate + NAD+ <=> 3-Phospho-D-glyceroyl phosphate + NADH + H+ (R01061, EC 1.2.1.12). Catalysed by glyceraldehyde 3-phosphate dehydrogenase (phosphorylating): gap (Dmats_09640), gap (Dmats_19075), gap (Dmats_23945).
4. D-Glyceraldehyde 3-phosphate <=> Glycerone phosphate (R01015, EC 5.3.1.1). Catalysed by triosephosphate isomerase (TIM): tpiA (Dmats_09650).
5. D-Glyceraldehyde 3-phosphate + Glycerone phosphate <=> D-Fructose 1,6-bisphosphate. D-Fructose 1,6-bisphosphate <=> Glycerone phosphate + D-Glyceraldehyde 3-phosphate (R01068, EC 4.1.2.13). Catalysed by fructose-bisphosphate aldolase, class II: Dmats_10005, fbaA (Dmats_47825); fructose-bisphosphate aldolase, class I: Dmats_27330.
6. D-Fructose 1,6-bisphosphate <=> D-Fructose 6-phosphate. D-Fructose 1,6-bisphosphate + H2O <=> D-Fructose 6-phosphate + Orthophosphate (R00762, EC 3.1.3.11). Catalysed by fructose-1,6-bisphosphatase II: glpX (Dmats_04580).
7. D-Fructose 6-phosphate + D-Glyceraldehyde 3-phosphate <=> D-Erythrose 4-phosphate + D-Xylulose 5-phosphate. Reaction R01067 (Dmats_09695, Dmats_33165, Dmats_33170), as in step 8 of reaction sequence 1.
8. D-Erythrose 4-phosphate + Glycerone phosphate <=> Sedoheptulose 1,7-bisphosphate. Sedoheptulose 1,7-bisphosphate <=> Glycerone phosphate + D-Erythrose 4-phosphate (R01829, EC 4.1.2.13). Catalysed by fructose-bisphosphate aldolase, class II: Dmats_10005, fbaA; fructose-bisphosphate aldolase, class I: Dmats_27330.
9. From the product of step 7: D-Erythrose 4-phosphate + D-Fructose 6-phosphate <=> Sedoheptulose 7-phosphate + D-Glyceraldehyde 3-phosphate. Reaction R08575 (tal), as in step 7 of reaction sequence 1.
10. From the product of step 8: Sedoheptulose 1,7-bisphosphate <=> Sedoheptulose 7-phosphate. Reaction R01845. No gene is listed for this step.
11. Sedoheptulose 7-phosphate + D-Glyceraldehyde 3-phosphate <=> D-Ribose 5-phosphate + D-Xylulose 5-phosphate. Reaction R01641 (Dmats_09695, Dmats_33165, Dmats_33170), as in step 6 of reaction sequence 1.
12. D-Ribose 5-phosphate <=> D-Ribulose 5-phosphate. Reaction R01056 (Dmats_13180, Dmats_42455), as in step 5 of reaction sequence 1.
13. From the product of step 11: D-Xylulose 5-phosphate <=> D-Ribulose 5-phosphate. Reaction R01529 (rpe), as in step 4 of reaction sequence 1.
14. D-Ribulose 5-phosphate <=> D-Ribulose 1,5-bisphosphate. Reaction R01523. No gene is listed for this step.

Reaction sequence 6 (genes listed for only part of it):
1. Phenylacetic acid <=> Phenylacetyl-CoA. ATP + Phenylacetic acid + CoA <=> AMP + Diphosphate + Phenylacetyl-CoA (R02539, EC 6.2.1.30). Catalysed by phenylacetate-CoA ligase: paaF (Dmats_25350).
2. Phenylacetyl-CoA <=> 2-(1,2-Epoxy-1,2-dihydrophenyl)acetyl-CoA. Phenylacetyl-CoA + Oxygen + NADPH + H+ <=> 2-(1,2-Epoxy-1,2-dihydrophenyl)acetyl-CoA + H2O + NADP+ (R09838, EC 1.14.13.149). Catalysed by ring-1,2-phenylacetyl-CoA epoxidase subunit PaaA: paaA (Dmats_00875); ring-1,2-phenylacetyl-CoA epoxidase subunit PaaB: paaB (Dmats_00880); ring-1,2-phenylacetyl-CoA epoxidase subunit PaaC: paaC (Dmats_00885); ring-1,2-phenylacetyl-CoA epoxidase subunit PaaD: paaJ (Dmats_00890); ring-1,2-phenylacetyl-CoA epoxidase subunit PaaE: paaK (Dmats_00895).
3. 2-(1,2-Epoxy-1,2-dihydrophenyl)acetyl-CoA <=> 2-Oxepin-2(3H)-ylideneacetyl-CoA (R09837, EC 5.3.3.18). Catalysed by 2-(1,2-epoxy-1,2-dihydrophenyl)acetyl-CoA isomerase: Dmats_03615.
4. 2-Oxepin-2(3H)-ylideneacetyl-CoA <=> 3-Oxo-5,6-dehydrosuberyl-CoA semialdehyde. Reaction R09836. No gene is listed for this step.
5. 3-Oxo-5,6-dehydrosuberyl-CoA semialdehyde <=> 3-Oxo-5,6-dehydrosuberyl-CoA. Reaction R09820. No gene is listed for this step.
6. 3-Oxo-5,6-dehydrosuberyl-CoA <=> 5-Carboxy-2-pentenoyl-CoA. 3-Oxo-5,6-dehydrosuberyl-CoA + CoA <=> 5-Carboxy-2-pentenoyl-CoA + Acetyl-CoA (R09839, EC 2.3.1.223). Catalysed by 2-(1,2-epoxy-1,2-dihydrophenyl)acetyl-CoA isomerase: Dmats_03615.
7. 5-Carboxy-2-pentenoyl-CoA <=> (3S)-3-Hydroxyadipyl-CoA. 5-Carboxy-2-pentenoyl-CoA + H2O <=> (3S)-3-Hydroxyadipyl-CoA (R06942, EC 4.2.1.17). Catalysed by enoyl-CoA hydratase: Dmats_07235; 3-hydroxyacyl-CoA dehydrogenase / enoyl-CoA hydratase / 3-hydroxybutyryl-CoA epimerase: Dmats_22960.
8. (3S)-3-Hydroxyadipyl-CoA <=> 3-Oxoadipyl-CoA. (3S)-3-Hydroxyadipyl-CoA + NAD+ <=> 3-Oxoadipyl-CoA + NADH + H+ (R06941, EC 1.1.1.157, 1.1.1.35). Catalysed by 3-hydroxybutyryl-CoA dehydrogenase: Dmats_05315, Dmats_07000; 3-hydroxyacyl-CoA dehydrogenase / enoyl-CoA hydratase / 3-hydroxybutyryl-CoA epimerase: Dmats_22960.
9. 3-Oxoadipyl-CoA <=> Succinyl-CoA. Succinyl-CoA + Acetyl-CoA <=> CoA + 3-Oxoadipyl-CoA (R00829, EC 2.3.1.16). Catalysed by acetyl-CoA acyltransferase: Dmats_17085, Dmats_08875, Dmats_12270, Dmats_12380.

Reaction sequence 7 (genes listed for only part of it):
1. Sulfate <=> Adenylyl sulfate. ATP + Sulfate <=> Diphosphate + Adenylyl sulfate (R00529, EC 2.7.7.4). Catalysed by sulfate adenylyltransferase subunit 1: cysN (Dmats_04195); sulfate adenylyltransferase subunit 2: cysD (Dmats_04190).
2. Adenylyl sulfate <=> 3'-Phosphoadenylyl sulfate. Reaction R00509. No gene is listed for this step.
3. 3'-Phosphoadenylyl sulfate <=> Sulfite. Thioredoxin + 3'-Phosphoadenylyl sulfate <=> Thioredoxin disulfide + Sulfite + Adenosine 3',5'-bisphosphate (R02021, EC 1.8.4.8). Catalysed by phosphoadenosine phosphosulfate reductase: Dmats_05970.
4. Sulfite <=> Hydrogen sulfide. Hydrogen sulfide + 3 NADP+ + 3 H2O <=> Sulfite + 3 NADPH + 3 H+ (R00858, EC 1.8.1.2). Catalysed by sulfite reductase (NADPH) flavoprotein alpha-component: Dmats_18510. Alternatively: Hydrogen sulfide + 6 Oxidized ferredoxin + 3 H2O <=> Sulfite + 6 Reduced ferredoxin + 6 H+ (R00859, EC 1.8.7.1). Catalysed by sulfite reductase (ferredoxin): Dmats_05960.

Reaction sequence 8 (genes listed for only part of it):
1. D-Gluconic acid <=> 2-Dehydro-3-deoxy-D-gluconate. Reaction R01538. No gene is listed for this step.
2. 2-Dehydro-3-deoxy-D-gluconate <=> 2-Dehydro-3-deoxy-6-phospho-D-gluconate. ATP + 2-Dehydro-3-deoxy-D-gluconate <=> ADP + 2-Dehydro-3-deoxy-6-phospho-D-gluconate (R01541, EC 2.7.1.45). Catalysed by 2-dehydro-3-deoxygluconokinase: Dmats_35390.
3. 2-Dehydro-3-deoxy-6-phospho-D-gluconate <=> D-Glyceraldehyde 3-phosphate + Pyruvate (R05605, EC 4.1.2.14). Catalysed by 2-dehydro-3-deoxyphosphogluconate aldolase / (4S)-4-hydroxy-2-oxoglutarate aldolase: eda (Dmats_35395).
4. D-Glyceraldehyde 3-phosphate <=> 3-Phospho-D-glyceroyl phosphate. Reaction R01061 (gap), as in step 3 of reaction sequence 5.
5. 3-Phospho-D-glyceroyl phosphate <=> 3-Phospho-D-glycerate. Reaction R01512 (Dmats_09645), as in step 2 of reaction sequence 5.

Reaction sequence 9 (genes listed for only part of it):
1. Nitrate <=> Nitrite. Reaction R00791 or R00794 or R00796 or R00798. No gene is listed for this step.
2. Nitrite <=> Ammonia. Ammonia + 3 NAD+ + 2 H2O <=> Nitrite + 3 NADH + 3 H+ (R00787, EC 1.7.1.15, 1.7.1.4). Catalysed by nitrite reductase (NADH) large subunit: nirB (Dmats_44225); nitrite reductase (NADH) small subunit: nirD (Dmats_44230); nitrite reductase [NAD(P)H] small subunit: Dmats_18170; nitrite reductase [NAD(P)H] large subunit: nirB (Dmats_18165). Alternatively: Ammonia + 3 NADP+ + 2 H2O <=> Nitrite + 3 NADPH + 3 H+ (R00789, EC 1.7.1.4). Catalysed by nitrite reductase [NAD(P)H] small subunit: Dmats_18170; nitrite reductase [NAD(P)H] large subunit: nirB.

Reaction sequence 10 (genes listed for only part of it):
1. Catechol <=> cis,cis-Muconate. Catechol + Oxygen <=> cis,cis-Muconate (R00817, EC 1.13.11.1). Catalysed by catechol 1,2-dioxygenase: Dmats_28185.
2. cis,cis-Muconate <=> (S)-5-Oxo-2,5-dihydrofuran-2-acetate. Reaction R06989. No gene is listed for this step.
3. (S)-5-Oxo-2,5-dihydrofuran-2-acetate <=> 2-Oxo-2,3-dihydrofuran-5-acetate. Reaction R06990. No gene is listed for this step.
4. 2-Oxo-2,3-dihydrofuran-5-acetate <=> 3-Oxoadipate. 2-Oxo-2,3-dihydrofuran-5-acetate + H2O <=> 3-Oxoadipate (R02991, EC 3.1.1.24). Catalysed by 3-oxoadipate enol-lactonase: pcaD (Dmats_31340); 3-oxoadipate enol-lactonase / 4-carboxymuconolactone decarboxylase: pcaC (Dmats_25810).

Further reactions:
  Acetyl-CoA <=> Malonyl-CoA. ATP + Acetyl-CoA + HCO3- <=> ADP + Orthophosphate + Malonyl-CoA (R00742, EC 6.4.1.2). Catalysed by acetyl-CoA carboxylase biotin carboxyl carrier protein: Dmats_05925; acetyl-CoA/propionyl-CoA/long-chain acyl-CoA carboxylase, biotin carboxylase, biotin carboxyl carrier protein: Dmats_04470.
  3-Hydroxypropionyl-CoA <=> Propenoyl-CoA. 3-Hydroxypropionyl-CoA <=> Propenoyl-CoA + H2O (R03045, EC 4.2.1.17). Catalysed by enoyl-CoA hydratase: Dmats_07235; 3-hydroxyacyl-CoA dehydrogenase / enoyl-CoA hydratase / 3-hydroxybutyryl-CoA epimerase: Dmats_22960.
  Propanoyl-CoA <=> (S)-Methylmalonyl-CoA. ATP + Propanoyl-CoA + HCO3- <=> ADP + Orthophosphate + (S)-Methylmalonyl-CoA (R01859, EC 6.4.1.3). Catalysed by acetyl-CoA/propionyl-CoA/long-chain acyl-CoA carboxylase, biotin carboxylase, biotin carboxyl carrier protein: Dmats_04470; propionyl-CoA/long-chain acyl-CoA carboxylase carboxyl transferase subunit: Dmats_04510.
  (S)-Methylmalonyl-CoA <=> (R)-Methylmalonyl-CoA. (R)-Methylmalonyl-CoA <=> (S)-Methylmalonyl-CoA (R02765, EC 5.1.99.1). Catalysed by methylmalonyl-CoA/ethylmalonyl-CoA epimerase: mce (Dmats_07130).
  (R)-Methylmalonyl-CoA <=> Succinyl-CoA (R00833, EC 5.4.99.2). Catalysed by methylmalonyl-CoA mutase: scpA (Dmats_12825), Dmats_12830.
  4-Hydroxybutyryl-CoA <=> Crotonoyl-CoA. 4-Hydroxybutyryl-CoA <=> Crotonoyl-CoA + H2O (R10782, EC 4.2.1.120). Catalysed by 4-hydroxybutyryl-CoA dehydratase / vinylacetyl-CoA-Delta-isomerase: Dmats_12455.
  Crotonoyl-CoA <=> (S)-3-Hydroxybutanoyl-CoA. (S)-3-Hydroxybutanoyl-CoA <=> Crotonoyl-CoA + H2O (R03026, EC 4.2.1.17). Catalysed by enoyl-CoA hydratase: Dmats_07235; 3-hydroxyacyl-CoA dehydrogenase / enoyl-CoA hydratase / 3-hydroxybutyryl-CoA epimerase: Dmats_22960.
  (S)-3-Hydroxybutanoyl-CoA <=> Acetoacetyl-CoA. (S)-3-Hydroxybutanoyl-CoA + NAD+ <=> Acetoacetyl-CoA + NADH + H+ (R01975, EC 1.1.1.35). Catalysed by 3-hydroxyacyl-CoA dehydrogenase / enoyl-CoA hydratase / 3-hydroxybutyryl-CoA epimerase: Dmats_22960.
  Acetoacetyl-CoA <=> Acetyl-CoA. 2 Acetyl-CoA <=> CoA + Acetoacetyl-CoA (R00238, EC 2.3.1.16, 2.3.1.9). Catalysed by acetyl-CoA C-acetyltransferase: Dmats_07135, Dmats_14060, Dmats_14065, Dmats_17085, Dmats_17100, Dmats_22965, Dmats_43680, Dmats_46720; acetyl-CoA acyltransferase: Dmats_17085, Dmats_08875, Dmats_12270, Dmats_12380.
  2-Hydroxymuconate <=> gamma-Oxalocrotonate (R03966, EC 5.3.2.6). Catalysed by 4-oxalocrotonate tautomerase: Dmats_20680.
  Acetaldehyde <=> Acetyl-CoA. Acetaldehyde + CoA + NAD+ <=> Acetyl-CoA + NADH + H+ (R00228, EC 1.2.1.10). Catalysed by acetaldehyde dehydrogenase / alcohol dehydrogenase: adhE (Dmats_19025).
  2-Hydroxy-5-methyl-cis,cis-muconate <=> 2-Oxo-5-methyl-cis-muconate (R05389, EC 5.3.2.6). Catalysed by 4-oxalocrotonate tautomerase: Dmats_20680.
  (2S)-Ethylmalonyl-CoA <=> (2R)-Ethylmalonyl-CoA (R09979, EC 5.1.99.1). Catalysed by methylmalonyl-CoA/ethylmalonyl-CoA epimerase: mce.
  (2R)-Ethylmalonyl-CoA <=> (2S)-Methylsuccinyl-CoA (R09292, EC 5.4.99.63). Catalysed by ethylmalonyl-CoA mutase: Dmats_06930.
  Oxaloacetate + Acetyl-CoA <=> Citrate. Citrate + CoA <=> Acetyl-CoA + H2O + Oxaloacetate (R00351, EC 2.3.3.1, 2.3.3.3). Catalysed by citrate synthase: Dmats_11110, Dmats_28005, Dmats_40235, Dmats_45195; citrate (Re)-synthase: Dmats_40240.
  Isocitrate <=> Oxalosuccinate. Isocitrate + NADP+ <=> Oxalosuccinate + NADPH + H+ (R01899, EC 1.1.1.42). Catalysed by isocitrate dehydrogenase: Dmats_43925.
  Oxalosuccinate <=> 2-Oxoglutarate. Oxalosuccinate <=> 2-Oxoglutarate + CO2 (R00268, EC 1.1.1.42). Catalysed by isocitrate dehydrogenase: Dmats_43925.
  2-Oxoglutarate <=> L-Glutamate. L-Glutamate + NADP+ + H2O <=> 2-Oxoglutarate + Ammonia + NADPH + H+ (R00248, EC 1.4.1.13). Catalysed by glutamate synthase (NADPH) large chain: gltB (Dmats_09210); glutamate synthase (NADPH) small chain: Dmats_09205.
  5-Aminopentanoate <=> 5-Oxopentanoate. 5-Aminopentanoate + 2-Oxoglutarate <=> 5-Oxopentanoate + L-Glutamate (R02274, EC 2.6.1.48). Catalysed by 4-aminobutyrate aminotransferase / (S)-3-amino-2-methylpropionate transaminase / 5-aminovalerate transaminase: gabT (Dmats_43175).
  5-Oxopentanoate <=> Glutarate. 5-Oxopentanoate + NAD+ + H2O <=> Glutarate + NADH + H+ (R02401, EC 1.2.1.20). Catalysed by succinate-semialdehyde dehydrogenase / glutarate-semialdehyde dehydrogenase: Dmats_15490.
  (S)-2-Hydroxyglutarate <=> 2-Oxoglutarate. (S)-2-Hydroxyglutarate + Quinone <=> 2-Oxoglutarate + Hydroquinone (R12217, EC 1.1.5.13). Catalysed by (S)-2-hydroxyglutarate dehydrogenase: lhgO (Dmats_08540).
  Glutaryl-CoA <=> Crotonoyl-CoA. Glutaryl-CoA + Electron-transferring flavoprotein <=> Crotonoyl-CoA + Reduced electron-transferring flavoprotein + CO2 (R02488, EC 1.3.8.6). Catalysed by glutaryl-CoA dehydrogenase: Dmats_45165.
  Glycine <=> L-Serine. 5,10-Methylenetetrahydrofolate + Glycine + H2O <=> Tetrahydrofolate + L-Serine (R00945, EC 2.1.2.1). Catalysed by glycine hydroxymethyltransferase: Dmats_06845, Dmats_07430, Dmats_13710.
  D-Glycerate <=> 2-Phospho-D-glycerate. D-Glycerate + ATP <=> 2-Phospho-D-glycerate + ADP (R08572, EC 2.7.1.165). Catalysed by glycerate 2-kinase: Dmats_39415.
  2-Phospho-D-glycerate <=> Phosphoenolpyruvate. 2-Phospho-D-glycerate <=> Phosphoenolpyruvate + H2O (R00658, EC 4.2.1.11). Catalysed by enolase 1/2/3: eno (Dmats_15075), eno (Dmats_43815).
  trans-Cinnamate <=> cis-3-(3-Carboxyethenyl)-3,5-cyclohexadiene-1,2-diol. trans-Cinnamate + Oxygen + NADH + H+ <=> cis-3-(3-Carboxyethenyl)-3,5-cyclohexadiene-1,2-diol + NAD+ (R06783, EC 1.14.12.19). Catalysed by 3-phenylpropionate/trans-cinnamate dioxygenase ferredoxin reductase component: Dmats_40635.
  trans-3-Hydroxycinnamate <=> trans-2,3-Dihydroxycinnamate. trans-3-Hydroxycinnamate + Oxygen + NADH + H+ <=> trans-2,3-Dihydroxycinnamate + H2O + NAD+ (R06787, EC 1.14.13.127). Catalysed by 3-(3-hydroxy-phenyl)propionate hydroxylase: Dmats_12690.
  p-Tolualdehyde <=> Toluate. p-Tolualdehyde + NADP+ + H2O <=> Toluate + NADPH + H+ (R05289, EC 1.2.1.28). Catalysed by benzaldehyde dehydrogenase (NAD): Dmats_09755.
  2-Methylbenzaldehyde <=> o-Toluate. 2-Methylbenzaldehyde + NADP+ + H2O <=> o-Toluate + NADPH + H+ (R05663, EC 1.2.1.28). Catalysed by benzaldehyde dehydrogenase (NAD): Dmats_09755.
  3-Methylbenzaldehyde <=> m-Methylbenzoate. 3-Methylbenzaldehyde + NADP+ + H2O <=> m-Methylbenzoate + NADPH + H+ (R05664, EC 1.2.1.28). Catalysed by benzaldehyde dehydrogenase (NAD): Dmats_09755.
  Acetate <=> Acetyl-CoA. ATP + Acetate + CoA <=> AMP + Diphosphate + Acetyl-CoA (R00235, EC 6.2.1.1). Catalysed by acetyl-CoA synthetase: acs (Dmats_01135), Dmats_29865.
  10-Formyltetrahydrofolate <=> 5,10-Methenyltetrahydrofolate. 5,10-Methenyltetrahydrofolate + H2O <=> 10-Formyltetrahydrofolate + H+ (R01655, EC 3.5.4.9). Catalysed by methylenetetrahydrofolate dehydrogenase (NADP+) / methenyltetrahydrofolate cyclohydrolase: Dmats_43945, Dmats_48240.
  5,10-Methenyltetrahydrofolate <=> 5,10-Methylenetetrahydrofolate. 5,10-Methylenetetrahydrofolate + NADP+ <=> 5,10-Methenyltetrahydrofolate + NADPH (R01220, EC 1.5.1.5). Catalysed by methylenetetrahydrofolate dehydrogenase (NADP+) / methenyltetrahydrofolate cyclohydrolase: Dmats_43945, Dmats_48240.
  5,10-Methylenetetrahydrofolate <=> 5-Methyltetrahydrofolate. 5-Methyltetrahydrofolate + NAD+ <=> 5,10-Methylenetetrahydrofolate + NADH + H+ (R07168, EC 1.5.1.54). Catalysed by methylenetetrahydrofolate reductase (NADH): metF (Dmats_38975).
  L-Lysine <=> Cadaverine. L-Lysine <=> Cadaverine + CO2 (R00462, EC 4.1.1.18). Catalysed by lysine decarboxylase: Dmats_34365.
  5-Amino-6-(1-D-ribitylamino)uracil <=> 5-Amino-5-(4-hydroxybenzyl)-6-(D-ribitylimino)-5,6-dihydrouracil. 5-Amino-6-(1-D-ribitylamino)uracil + L-Tyrosine + S-Adenosyl-L-methionine <=> 5-Amino-5-(4-hydroxybenzyl)-6-(D-ribitylimino)-5,6-dihydrouracil + Iminoglycine + L-Methionine + 5'-Deoxyadenosine (R12161, EC 2.5.1.147). Catalysed by FO synthase: Dmats_43260.
  5-Amino-5-(4-hydroxybenzyl)-6-(D-ribitylimino)-5,6-dihydrouracil <=> 7,8-Didemethyl-8-hydroxy-5-deazariboflavin. 5-Amino-5-(4-hydroxybenzyl)-6-(D-ribitylimino)-5,6-dihydrouracil + S-Adenosyl-L-methionine <=> 7,8-Didemethyl-8-hydroxy-5-deazariboflavin + Ammonia + L-Methionine + 5'-Deoxyadenosine (R12162, EC 4.3.1.32). Catalysed by FO synthase: Dmats_43260.
  Coenzyme F420-0 <=> Coenzyme F420-1. Coenzyme F420-0 + GTP + L-Glutamate <=> Coenzyme F420-1 + GDP + Orthophosphate (R09399, EC 6.3.2.31). Catalysed by dehydro coenzyme F420 reductase / coenzyme F420-0:L-glutamate ligase / coenzyme F420-1:gamma-L-glutamate ligase: Dmats_43270.
  Coenzyme F420-1 <=> Coenzyme F420. Coenzyme F420-1 + GTP + L-Glutamate <=> Coenzyme F420 + GDP + Orthophosphate (R09400, EC 6.3.2.34). Catalysed by dehydro coenzyme F420 reductase / coenzyme F420-0:L-glutamate ligase / coenzyme F420-1:gamma-L-glutamate ligase: Dmats_43270.
  (2R)-O-Phospho-3-sulfolactate <=> (2R)-3-Sulfolactate. (2R)-O-Phospho-3-sulfolactate + H2O <=> (2R)-3-Sulfolactate + Orthophosphate (R05789, EC 3.1.3.71). Catalysed by 2-phosphosulfolactate phosphatase: Dmats_46690.
  (2R)-3-Sulfolactate <=> 3-Sulfopyruvate. (2R)-3-Sulfolactate + NAD+ <=> 3-Sulfopyruvate + NADH + H+ (R07136, EC 1.1.1.37). Catalysed by malate dehydrogenase: Dmats_23230.
  L-Aspartate <=> 4-Phospho-L-aspartate. ATP + L-Aspartate <=> ADP + 4-Phospho-L-aspartate (R00480, EC 2.7.2.4). Catalysed by aspartate kinase: Dmats_45315.
  4-Phospho-L-aspartate <=> L-Aspartate 4-semialdehyde. L-Aspartate 4-semialdehyde + Orthophosphate + NADP+ <=> 4-Phospho-L-aspartate + NADPH + H+ (R02291, EC 1.2.1.11). Catalysed by aspartate-semialdehyde dehydrogenase: Dmats_39305, Dmats_45310.
  L-Ribulose 5-phosphate <=> D-Xylulose 5-phosphate (R05850, EC 5.1.3.4). Catalysed by L-ribulose-5-phosphate 4-epimerase: Dmats_23350.
  D-Galacturonate <=> D-Tagaturonate (R01983, EC 5.3.1.12). Catalysed by glucuronate isomerase: uxaC (Dmats_34890).
  3-Oxopropanoate <=> Acetyl-CoA. 3-Oxopropanoate + CoA + NAD+ <=> Acetyl-CoA + CO2 + NADH + H+ (R00705, EC 1.2.1.18, 1.2.1.27). Catalysed by malonate-semialdehyde dehydrogenase (acetylating) / methylmalonate-semialdehyde dehydrogenase: Dmats_12605.
  3-Oxopropanoate <=> Acetyl-CoA. 3-Oxopropanoate + CoA + NADP+ <=> Acetyl-CoA + CO2 + NADPH + H+ (R00706, EC 1.2.1.18). Catalysed by malonate-semialdehyde dehydrogenase (acetylating) / methylmalonate-semialdehyde dehydrogenase: Dmats_12605.
  D-Fructose 6-phosphate <=> D-Fructose 1,6-bisphosphate. ATP + D-Fructose 6-phosphate <=> ADP + D-Fructose 1,6-bisphosphate (R00756, EC 2.7.1.11). Catalysed by 6-phosphofructokinase 1: Dmats_14730; ATP-dependent phosphofructokinase / diphosphate-dependent phosphofructokinase: Dmats_39140.
  3-(Methylthio)acryloyl-CoA <=> Methanethiol + Acetaldehyde. 3-(Methylthio)acryloyl-CoA + 2 H2O <=> Acetaldehyde + Methanethiol + CoA + CO2 (R10936, EC 4.2.1.155). Catalysed by (methylthio)acryloyl-CoA hydratase: Dmats_20240.
  Benzaldehyde <=> Benzoate. Benzaldehyde + NAD+ + H2O <=> Benzoate + NADH + H+ (R01419, EC 1.2.1.28). Catalysed by benzaldehyde dehydrogenase (NAD): Dmats_09755.
  Thiosulfate <=> Tetrathionate. 2 Thiosulfate + Decylubiquinone <=> Tetrathionate + Decylubiquinol (R07177, EC 1.8.5.2). Catalysed by thiosulfate dehydrogenase (quinone) large subunit: Dmats_34135.
  (Z)-But-2-ene-1,2,3-tricarboxylate <=> (2S,3R)-3-Hydroxybutane-1,2,3-tricarboxylate. (2S,3R)-3-Hydroxybutane-1,2,3-tricarboxylate <=> (Z)-But-2-ene-1,2,3-tricarboxylate + H2O (R04425, EC 4.2.1.99). Catalysed by aconitate hydratase A / 2-methylisocitrate dehydratase: Dmats_09925.
  Acetaldehyde <=> Acetate. Acetaldehyde + NAD+ + H2O <=> Acetate + NADH + H+ (R00710, EC 1.2.1.3). Catalysed by aldehyde dehydrogenase (NAD+): Dmats_04350, Dmats_37415.
  Glycolate <=> Glyoxylate. Glycolate + Oxygen <=> Glyoxylate + Hydrogen peroxide (R00475, EC 1.1.3.15). Catalysed by glycolate dehydrogenase FAD-linked subunit: Dmats_02470, Dmats_11445; glycolate dehydrogenase iron-sulfur subunit: Dmats_11435.
  Glycolate <=> Glyoxylate. Glycolate + Acceptor <=> Glyoxylate + Reduced acceptor (R00476, EC 1.1.99.14). Catalysed by glycolate dehydrogenase FAD-linked subunit: Dmats_02470, Dmats_11445; glycolate dehydrogenase iron-sulfur subunit: Dmats_11435.
  Fumarate + Acetoacetate <=> 4-Fumarylacetoacetate. Acetoacetate + Fumarate <=> 4-Fumarylacetoacetate + H2O (R01364, EC 3.7.1.2). Catalysed by fumarylacetoacetase: fahA (Dmats_01345).
  (S)-Malate <=> Glyoxylate. (S)-Malate + CoA <=> Acetyl-CoA + H2O + Glyoxylate (R00472, EC 2.3.3.9). Catalysed by malate synthase: aceB (Dmats_11450), aceB (Dmats_23500).
  Pyruvate <=> Phosphoenolpyruvate. ATP + Pyruvate <=> ADP + Phosphoenolpyruvate (R00200, EC 2.7.1.40). Catalysed by pyruvate kinase: pyk (Dmats_09250).
  Dehydro coenzyme F420-0 <=> Coenzyme F420-0. Coenzyme F420-0 + FMN <=> Dehydro coenzyme F420-0 + Reduced FMN (R12720, EC 1.3.8.17). Catalysed by dehydro coenzyme F420 reductase / coenzyme F420-0:L-glutamate ligase / coenzyme F420-1:gamma-L-glutamate ligase: Dmats_43270.
  Pyruvate <=> Acetyl-CoA. Pyruvate + CoA + NAD+ <=> Acetyl-CoA + CO2 + NADH + H+ (R00209, EC 1.2.1.104). Catalysed by pyruvate dehydrogenase E1 component: aceE (Dmats_39655); dihydrolipoyl dehydrogenase: lpdA (Dmats_39055), lpdA (Dmats_39480); pyruvate dehydrogenase E2 component (dihydrolipoyllysine-residue acetyltransferase): sucB (Dmats_39485).
  Pyruvate <=> Acetyl-CoA. Acetyl-CoA + Formate <=> CoA + Pyruvate (R00212, EC 2.3.1.54). Catalysed by formate C-acetyltransferase: pflB (Dmats_19065).
  Succinate semialdehyde <=> Succinate. Succinate semialdehyde + NAD+ + H2O <=> Succinate + NADH + H+ (R00713, EC 1.2.1.16). Catalysed by succinate-semialdehyde dehydrogenase / glutarate-semialdehyde dehydrogenase: Dmats_15490.
  Succinate semialdehyde <=> Succinate. Succinate semialdehyde + NADP+ + H2O <=> Succinate + NADPH + H+ (R00714, EC 1.2.1.16, 1.2.1.79). Catalysed by succinate-semialdehyde dehydrogenase / glutarate-semialdehyde dehydrogenase: Dmats_15490.
  (S)-3-Hydroxybutanoyl-CoA <=> Acetoacetyl-CoA. (S)-3-Hydroxybutanoyl-CoA + NADP+ <=> Acetoacetyl-CoA + NADPH + H+ (R01976, EC 1.1.1.157). Catalysed by 3-hydroxybutyryl-CoA dehydrogenase: Dmats_05315, Dmats_07000.
  4-Methylcatechol <=> 3-Methyl-cis,cis-hexadienedioate. 4-Methylcatechol + Oxygen <=> 3-Methyl-cis,cis-hexadienedioate (R05299, EC 1.13.11.1). Catalysed by catechol 1,2-dioxygenase: Dmats_28185.
  Oxaloacetate <=> Phosphoenolpyruvate. GTP + Oxaloacetate <=> GDP + Phosphoenolpyruvate + CO2 (R00431, EC 4.1.1.32). Catalysed by phosphoenolpyruvate carboxykinase (GTP): Dmats_04535.
  Oxaloacetate <=> Phosphoenolpyruvate. ITP + Oxaloacetate <=> IDP + Phosphoenolpyruvate + CO2 (R00726, EC 4.1.1.32). Catalysed by phosphoenolpyruvate carboxykinase (GTP): Dmats_04535.
  L-Glutamate <=> L-Glutamine. 2 L-Glutamate + NADP+ <=> L-Glutamine + 2-Oxoglutarate + NADPH + H+ (R00114, EC 1.4.1.13). Catalysed by glutamate synthase (NADPH) large chain: gltB; glutamate synthase (NADPH) small chain: Dmats_09205.
  L-Glutamate <=> 2-Oxoglutarate. L-Glutamate + NAD+ + H2O <=> 2-Oxoglutarate + Ammonia + NADH + H+ (R00243, EC 1.4.1.2). Catalysed by glutamate dehydrogenase: Dmats_07205.
  2-Oxoglutarate <=> Succinyl-CoA. 2-Oxoglutarate + CoA + NAD+ <=> Succinyl-CoA + CO2 + NADH + H+ (R08549, EC 1.2.1.105). Catalysed by dihydrolipoyl dehydrogenase: lpdA; 2-oxoglutarate dehydrogenase E2 component (dihydrolipoamide succinyltransferase): Dmats_05525; multifunctional 2-oxoglutarate metabolism enzyme: Dmats_06100.
  L-Glutamate <=> 4-Aminobutanoate. L-Glutamate <=> 4-Aminobutanoate + CO2 (R00261, EC 4.1.1.15). Catalysed by glutamate decarboxylase: Dmats_15505.
  4-Aminobutanoate <=> Succinate semialdehyde. 4-Aminobutanoate + 2-Oxoglutarate <=> Succinate semialdehyde + L-Glutamate (R01648, EC 2.6.1.19). Catalysed by 4-aminobutyrate aminotransferase: Dmats_10230; 4-aminobutyrate aminotransferase / (S)-3-amino-2-methylpropionate transaminase / 5-aminovalerate transaminase: gabT.
  L-Glutamate <=> L-Glutamyl-tRNA(Glu). tRNA(Glu) + L-Glutamate + ATP <=> L-Glutamyl-tRNA(Glu) + Diphosphate + AMP (R05578, EC 6.1.1.17). Catalysed by glutamyl-tRNA synthetase: Dmats_17465.
  L-Glutamyl-tRNA(Glu) <=> (S)-4-Amino-5-oxopentanoate. L-Glutamyl-tRNA(Glu) + NADPH + H+ <=> (S)-4-Amino-5-oxopentanoate + tRNA(Glu) + NADP+ (R04109, EC 1.2.1.70). Catalysed by glutamyl-tRNA reductase: Dmats_03455.
  (S)-4-Amino-5-oxopentanoate <=> 5-Aminolevulinate. 5-Aminolevulinate <=> (S)-4-Amino-5-oxopentanoate (R02272, EC 5.4.3.8). Catalysed by glutamate-1-semialdehyde 2,1-aminomutase: hemL (Dmats_00710), Dmats_34020, Dmats_38645.
  5-Aminolevulinate <=> Porphobilinogen. 2 5-Aminolevulinate <=> Porphobilinogen + 2 H2O (R00036, EC 4.2.1.24). Catalysed by porphobilinogen synthase: hemB (Dmats_03470).
  Porphobilinogen <=> Hydroxymethylbilane. 4 Porphobilinogen + H2O <=> Hydroxymethylbilane + 4 Ammonia (R00084, EC 2.5.1.61). Catalysed by hydroxymethylbilane synthase: hemC (Dmats_03460).
  Hydroxymethylbilane <=> Uroporphyrinogen III. Hydroxymethylbilane <=> Uroporphyrinogen III + H2O (R03165, EC 4.2.1.75). Catalysed by uroporphyrinogen-III synthase: Dmats_44235; uroporphyrinogen III methyltransferase / synthase: Dmats_03465.
  Uroporphyrinogen III <=> Precorrin 2. 2 S-Adenosyl-L-methionine + Uroporphyrinogen III <=> 2 S-Adenosyl-L-homocysteine + Precorrin 2 (R03194, EC 2.1.1.107). Catalysed by uroporphyrin-III C-methyltransferase / precorrin-2 dehydrogenase / sirohydrochlorin ferrochelatase: cobA (Dmats_41040); uroporphyrinogen III methyltransferase / synthase: Dmats_03465.
  Precorrin 2 <=> Sirohydrochlorin. Precorrin 2 + NAD+ <=> Sirohydrochlorin + NADH + H+ (R03947, EC 1.3.1.76). Catalysed by uroporphyrin-III C-methyltransferase / precorrin-2 dehydrogenase / sirohydrochlorin ferrochelatase: cobA.
  Isocitrate <=> Glyoxylate. Isocitrate <=> Succinate + Glyoxylate (R00479, EC 4.1.3.1). Catalysed by isocitrate/methylisocitrate lyase: aceA (Dmats_23505).
  3-Phospho-D-glycerate <=> 3-Phosphonooxypyruvate. 3-Phospho-D-glycerate + NAD+ <=> 3-Phosphonooxypyruvate + NADH + H+ (R01513, EC 1.1.1.95). Catalysed by D-3-phosphoglycerate dehydrogenase / 2-oxoglutarate reductase: serA (Dmats_07440), serA (Dmats_30590).

This pathway is Microbial metabolism in diverse environments - Dactylosporangium vinaceum NRRL B-16293.
KEGG pathway dmat01120
Class: Pathway map
